Galactose metabolism in Lactobacillus crispatus
Subsystem of Lactobacillus crispatus EM-LC1 (Tjmoutinho/Lactobacillus), a genome-scale metabolic model of Lactobacillus crispatus. It holds 13 reactions and 12 genes.
The model file names no subsystems; reactions are grouped by the subsystem or pathway that their identifiers have in BiGG, VMH, KEGG or MetaCyc, so a group may be only a fragment of its pathway.

- UTP + D-Tagatose 6-phosphate <-> UDP + H+ + D-Tagatose 1,6-biphosphate in the cytosol. UTP:D-Tagatose 6-phosphate 1-phosphotransferase (EC 2.7.1.11), encoded by 1328863_._3_._peg_._137 or 1328863_._3_._peg_._138.
- CTP + D-Tagatose 6-phosphate <-> H+ + CDP + D-Tagatose 1,6-biphosphate in the cytosol. CTP:D-Tagatose 6-phosphate 1-phosphotransferase (EC 2.7.1.11), encoded by 1328863_._3_._peg_._137 or 1328863_._3_._peg_._138.
- ATP + D-Tagatose 6-phosphate <-> ADP + H+ + D-Tagatose 1,6-biphosphate in the cytosol. ATP:D-tagatose-6-phosphate 1-phosphotransferase (EC 2.7.1.11, 2.7.1.144, 2.7.1.56), encoded by (1328863_._3_._peg_._762 or 1328863_._3_._peg_._763) or 1328863_._3_._peg_._1731 or (1328863_._3_._peg_._137 or 1328863_._3_._peg_._138) or 1328863_._3_._peg_._1453.
- ITP + D-Tagatose 6-phosphate <-> H+ + IDP + D-Tagatose 1,6-biphosphate in the cytosol. ITP:D-Tagatose 6-phosphate 1-phosphotransferase (EC 2.7.1.11), encoded by 1328863_._3_._peg_._137 or 1328863_._3_._peg_._138.
- UDP-glucose <-> UDP-galactose in the cytosol. UDPglucose 4-epimerase (EC 5.1.3.2), encoded by 1328863_._3_._peg_._1459.
- UDP-galactose <-> UDP-D-galacto-1,4-furanose in the cytosol. UDP-D-galactopyranose furanomutase (EC 5.4.99.9), encoded by 1328863_._3_._peg_._707.
- UTP + D-Galactose 1-phosphate <-> PPi + UDP-galactose in the cytosol. UTP:alpha-D-galactose-1-phosphate uridylyltransferase (EC 2.7.7.10), encoded by 1328863_._3_._peg_._1012 or 1328863_._3_._peg_._1452.
- H2O + Stachyose -> Galactose + Melitose in the cytosol. a-galactosidase (stachyose) (EC 3.2.1.22), encoded by 1328863_._3_._peg_._1444.
- H2O + Melibiose <-> D-Glucose + Galactose in the cytosol. melibiose galactohydrolase (EC 3.2.1.22), encoded by 1328863_._3_._peg_._1444.
- ATP + Galactose <-> ADP + H+ + D-Galactose 1-phosphate in the cytosol. ATP:D-galactose 1-phosphotransferase (EC 2.7.1.6), encoded by 1328863_._3_._peg_._1453.
- H2O + Melitose -> Sucrose + Galactose in the cytosol. Raffinose galactohydrolase (EC 3.2.1.22), encoded by 1328863_._3_._peg_._1444.
- H2O + Sucrose -> D-Glucose + D-Fructose in the cytosol. sucrose glucohydrolase (EC 3.2.1.10, 3.2.1.20, 3.2.1.48), encoded by 1328863_._3_._peg_._218.
- H2O + Manninotriose -> Galactose + Melibiose in the cytosol. rxn03838 (EC 3.2.1.22), encoded by 1328863_._3_._peg_._1444.

Genes: 1328863_._3_._peg_._137, 1328863_._3_._peg_._138, 1328863_._3_._peg_._762, 1328863_._3_._peg_._763, 1328863_._3_._peg_._1731, 1328863_._3_._peg_._1453, 1328863_._3_._peg_._1459, 1328863_._3_._peg_._218, 1328863_._3_._peg_._707, 1328863_._3_._peg_._1444, 1328863_._3_._peg_._1012, 1328863_._3_._peg_._1452